One subsystem of Oribacterium_sp._P6A1_[OrispP6A1_FD]-draft (thh32/MiMiC2), a genome-scale metabolic model of Oribacterium sp. P6A1: 4 reactions and 2 genes.

reaction | equation | compartment | EC | gene rule | PMID
S-Adenosyl-L-homocysteine homocysteinylribohydrolase | H2O + S-Adenosyl-homocysteine <-> Adenine + S-Ribosylhomocysteine | cytosol | 3.2.2.9 | scaffold00002_29617_30258 or scaffold00025_2798_3478 | -
Methylthioadenosine methylthioribohydrolase | H2O + 5-Methylthioadenosine <-> Adenine + 5-Methylthio-D-ribose | cytosol | 3.2.2.9, 3.2.2.16 | scaffold00002_29617_30258 or scaffold00025_2798_3478 | -
5'-deoxyadenosine nuclosidase | H2O + 5'-Deoxyadenosine <-> Adenine + 5'-deoxyribose | cytosol | 3.2.2.9 | scaffold00002_29617_30258 or scaffold00025_2798_3478 | -
5'-deoxyadenosine nuclosidase | H2O + 5'-Deoxyadenosine <-> Adenine + 5-Deoxy-D-ribose | cytosol | 3.2.2.9 | scaffold00002_29617_30258 or scaffold00025_2798_3478 | -

Subsystem: autoinducer AI-2 biosynthesis II (Vibrio)